One subsystem of SRR9275517.asm1 (Gibbons-Lab/2021_microbiome_course_data), a genome-scale metabolic model of an organism or community that the file does not name: 8 reactions and 6 genes.
The model file names no subsystems; reactions are grouped by the subsystem or pathway that their identifiers have in BiGG, VMH, KEGG or MetaCyc, so a group may be only a fragment of its pathway.

- Allantoin + H2O -> Allantoate + H+ in the cytosol. Allantoinase (EC 3.5.2.5), encoded by k141_21_11 or k141_38_69. Rhea 30819, 30820; MetaNetX MNXR95769.
- CO2 + H2O <-> Carbonic acid in the cytosol. Carboxylic acid dissociation, encoded by k141_24_138. MetaNetX MNXR138493.
- 2 H+ [periplasm] + Nitrite [periplasm] + 3 Ubiquinol-8 [cytosol] -> 2 H2O [periplasm] + Ammonium [periplasm] + 3 Ubiquinone-8 [cytosol]. Nitrite Reductase (Ubiquinole-8, periplasm), no gene assigned. Rhea 29155, 29156; MetaNetX MNXR102064.
- H2O + 2 H+ + (-)-Ureidoglycolate -> CO2 + Glyoxylate + 2 Ammonium in the cytosol. Ureidoglycolate hydrolase (EC 3.5.1.116, 3.5.3.19), no gene assigned. Rhea 19809, 19810; KEGG R00469; MetaNetX MNXR105091.
- ATP + Bicarbonate + Urea <-> ADP + Allophanate + H+ + Phosphate in the cytosol. Urea carboxylase (EC 6.3.4.6), no gene assigned. Rhea 20896, 20897; KEGG R00774; MetaNetX MNXR105149.
- Allophanate + H2O + 3 H+ -> 2 CO2 + 2 Ammonium in the cytosol. Allophanate hydrolase (EC 3.5.1.54), encoded by k141_24_83. Rhea 19029, 19030; KEGG R00005; MetaNetX MNXR95786.
- L-Glutamate + H2O + NAD+ <-> 2-Oxoglutarate + 2 H+ + NADH + Ammonia in the cytosol. Glutamate dehydrogenase (NAD) (EC 1.4.1.2, 1.4.1.3, 1.4.1.4), encoded by k141_24_142. Rhea 15133, 15134; KEGG R00243; MetaNetX MNXR100085.
- 2-Oxoglutarate + 2 Reduced ferredoxin + L-Glutamine + 2 H+ -> 2 Oxidized ferredoxin + 2 L-Glutamate in the cytosol. L-glutamate ferredoxin oxidoreductase (EC 1.4.7.1), encoded by k141_38_82. KEGG R00021; MetaNetX MNXR100245.

Genes: k141_21_11, k141_38_69, k141_24_83, k141_24_142, k141_38_82, k141_24_138

Subsystem: Nitrogen metabolism